. (ModelSEED/MicrobiomeNotebooks): Butanoate metabolism
Organism: [Bacteroides] pectinophilus ATCC 43243
5 reactions and 4 genes.
The model file names no subsystems; reactions are grouped by the subsystem or pathway that their identifiers have in BiGG, VMH, KEGG or MetaCyc, so a group may be only a fragment of its pathway.

1. rxn02527 (rxn02527_c0), EC 1.1.1.-
   NADH + H+ + Butanal -> NAD + n-Butanol  (cytosol)
   Genes: IIKDLL_07940

2. Acetoacetate:CoA ligase (AMP-forming) (rxn00988_c0), EC 6.2.1.16
   ATP + CoA + Acetoacetate -> PPi + AMP + H+ + Acetoacetyl-CoA  (cytosol)
   Genes: IIKDLL_03950 or IIKDLL_06765 or IIKDLL_10720

3. 2-Hydroxyglutarate:(acceptor) 2-oxidoreductase (rxn02519_c0), EC 1.1.99.2
   FAD + H+ + 2-Hydroxyglutarate -> 2-Oxoglutarate + FADH2  (cytosol)

4. (E)-Glutaconate CoA-transferase (rxn02810_c0), EC 2.8.3.12
   Acetyl-CoA + H+ + 2-Hydroxyglutarate -> Acetate + 2-Hydroxyglutaryl-CoA  (cytosol)

5. rxn02768 (rxn02768_c0), EC 4.2.1.-, 4.2.1.167
   2-Hydroxyglutaryl-CoA -> Glutaconyl-1-CoA + H2O  (cytosol)

Genes: IIKDLL_07940, IIKDLL_03950, IIKDLL_06765, IIKDLL_10720